GCF_001421965 (apachecolab/GEM-Generation-Pipeline): Nitrogen metabolism
Organism: an organism or community that the file does not name
6 reactions and 7 genes.
The model file names no subsystems; reactions are grouped by the subsystem or pathway that their identifiers have in BiGG, VMH, KEGG or MetaCyc, so a group may be only a fragment of its pathway.

- Agmatine + H2O -> N-Carbamoylputrescine + Ammonium in the cytosol. Agmatine deaminase (EC 3.5.3.12), encoded by WP_056002849.1.
- N-Carbamoylputrescine + 2 H2O + H+ -> Bicarbonate + Ammonium + Putrescine in the cytosol. N-carbamoylputrescine amidohydrolase, encoded by WP_082449893.1.
- Allantoin + H2O -> Allantoate + H+ in the cytosol. Allantoinase (EC 3.5.2.5), encoded by WP_055998148.1 or WP_082449942.1.
- 2-Oxoglutarate + 2 Reduced ferredoxin + L-Glutamine + 2 H+ -> 2 Oxidized ferredoxin + 2 L-Glutamate in the cytosol. L-glutamate ferredoxin oxidoreductase (EC 1.4.7.1), encoded by WP_055998570.1.
- CO2 + H2O <-> Carbonic acid in the cytosol. Carboxylic acid dissociation, encoded by WP_055996275.1.
- H2O + 2 H+ + (-)-Ureidoglycolate -> CO2 + Glyoxylate + 2 Ammonium in the cytosol. Ureidoglycolate hydrolase (EC 3.5.1.116, 3.5.3.19), encoded by WP_200910819.1.